One subsystem of 1689.18 (emmamglass/PATHGENN), a genome-scale metabolic model of Bifidobacterium dentium: 49 reactions and 41 genes.
The model file names no subsystems; reactions are grouped by the subsystem or pathway that their identifiers have in BiGG, VMH, KEGG or MetaCyc, so a group may be only a fragment of its pathway.
Gene identifiers with a prefix, such as rho:RHOM_07605, appear to be sequence matches in KEGG and can belong to other species.

reaction | equation | compartment | EC | gene rule | PMID
Cytidylate Kinase | ATP + CMP + H+ <-> CDP + ADP | cytosol | 2.7.4.14, 2.7.4.25 | rho:RHOM_07605 or gez:FE251_07890 | -
2'-Deoxycytidine diphosphate:oxidized-thioredoxin 2'-oxidoreductase | CDP + trdrd <-> H2O + dCDP + trdox | cytosol | 1.17.4.1 | naa:Nps_03390 | -
Cytidylate Kinase | dCMP + ATP + H+ <-> dCDP + ADP | cytosol | 2.7.4.14, 2.7.4.25 | rho:RHOM_07605 or gez:FE251_07890 | -
dCDP nucleotidohydrolase | H2O + dCDP -> Phosphate + 2 H+ + dCMP | cytosol | 3.6.1.12, 3.6.1.6 | mfol:DXT68_01060 | -
5'-Nucleotidase (Dcmp) | H2O + dCMP -> Deoxycytidine + Phosphate | cytosol | 3.1.3.-, 3.1.3.5 | bih:BIP78_1623 or bde:BDP_1244 or bdn:BBDE_1648 or ido:I598_0456 | -
dCTP:cytidine 5'-phosphotransferase | dCTP + Cytidine <-> CMP + H+ + dCDP | cytosol | 2.7.1.48 | ruk:A4V00_06525 | -
dCTP:uridine 5'-phosphotransferase | Uridine + dCTP <-> H+ + UMP + dCDP | cytosol | 2.7.1.48 | ruk:A4V00_06525 | -
Ump Kinase | UMP + ATP + H+ <-> ADP + UDP | cytosol | 2.7.4.14, 2.7.4.22, 2.7.4.4 | rho:RHOM_07605 or bde:BDP_1199 or gez:FE251_07890 | -
Rxnqt-4150 | H2O + UMP -> Uridine + Phosphate | cytosol | 3.1.3.5 | bih:BIP78_1623 or bde:BDP_1244 or bdn:BBDE_1648 or ido:I598_0456 | -
ITP:uridine 5'-phosphotransferase | ITP + Uridine <-> IDP + H+ + UMP | cytosol | 2.7.1.48 | ruk:A4V00_06525 | -
ITP:cytidine 5'-phosphotransferase | ITP + Cytidine <-> CMP + H+ + IDP | cytosol | 2.7.1.48 | ruk:A4V00_06525 | -
dUTP:uridine 5'-phosphotransferase | Uridine + dUTP <-> H+ + UMP + dUDP | cytosol | 2.7.1.48 | ruk:A4V00_06525 | -
dGTP:uridine 5'-phosphotransferase | dGTP + Uridine <-> H+ + UMP + dGDP | cytosol | 2.7.1.48 | ruk:A4V00_06525 | -
GTP:uridine 5'-phosphotransferase | GTP + Uridine <-> GDP + H+ + UMP | cytosol | 2.7.1.48 | ruk:A4V00_06525 | -
UTP:uridine 5'-phosphotransferase | UTP + Uridine <-> UDP + H+ + UMP | cytosol | 2.7.1.48 | ruk:A4V00_06525 | -
dTTP:uridine 5'-phosphotransferase | Uridine + TTP <-> H+ + UMP + dTDP | cytosol | 2.7.1.48 | ruk:A4V00_06525 | -
ATP:uridine 5'-phosphotransferase | ATP + Uridine <-> ADP + H+ + UMP | cytosol | 2.7.1.48 | ruk:A4V00_06525 | -
dATP:uridine 5'-phosphotransferase | dATP + Uridine <-> H+ + UMP + dADP | cytosol | 2.7.1.48 | ruk:A4V00_06525 | -
dATP:cytidine 5'-phosphotransferase | dATP + Cytidine <-> CMP + H+ + dADP | cytosol | 2.7.1.48 | ruk:A4V00_06525 | -
Thymidylate Kinase | ATP + H+ + dTMP <-> dTDP + ADP | cytosol | 2.7.4.12, 2.7.4.13, 2.7.4.9 | bdn:BBDE_0238 | -
dTTP:cytidine 5'-phosphotransferase | TTP + Cytidine <-> CMP + H+ + dTDP | cytosol | 2.7.1.48 | ruk:A4V00_06525 | -
dGTP:cytidine 5'-phosphotransferase | dGTP + Cytidine <-> CMP + H+ + dGDP | cytosol | 2.7.1.48 | ruk:A4V00_06525 | -
ATP:dUMP phosphotransferase | ATP + H+ + dUMP <-> dUDP + ADP | cytosol | 2.7.4.4, 2.7.4.9 | bdn:BBDE_0238 | -
2'-Deoxyuridine 5'-diphosphate:oxidized-thioredoxin | UDP + trdrd <-> H2O + dUDP + trdox | cytosol | 1.17.4.1 | naa:Nps_03390 | -
dUTP:cytidine 5'-phosphotransferase | dUTP + Cytidine <-> CMP + H+ + dUDP | cytosol | 2.7.1.48 | ruk:A4V00_06525 | -
Thioredoxin Reductase (Nadph) | NADPH + H+ + trdox <-> NADP + trdrd | cytosol | 1.6.4.5, 1.8.1.9 | tsm:ASU32_13775 or abac:LuPra_00391 or bdn:BBDE_2134 | -
Cytidine-5'-Monophosphate Phosphohydrolase | H2O + CMP -> Cytidine + Phosphate | cytosol | 3.1.3.5, 3.1.3.91 | bih:BIP78_1623 or bde:BDP_1244 or bdn:BBDE_1648 or ido:I598_0456 | -
Cytidine ribohydrolase | H2O + Cytidine <-> Cytosine + beta-D-Ribofuranose | cytosol | 3.2.2.-, 3.2.2.8 | bde:BDP_1920 | -
UTP:cytidine 5'-phosphotransferase | UTP + Cytidine <-> UDP + CMP + H+ | cytosol | 2.7.1.48 | ruk:A4V00_06525 | -
ATP:cytidine 5'-phosphotransferase | ATP + Cytidine <-> ADP + CMP + H+ | cytosol | 2.7.1.-, 2.7.1.213, 2.7.1.48 | ruk:A4V00_06525 | -
GTP:cytidine 5'-phosphotransferase | GTP + Cytidine <-> GDP + CMP + H+ | cytosol | 2.7.1.-, 2.7.1.48 | ruk:A4V00_06525 | -
OPRT | Orotidylic acid + PPi + H+ <-> PRPP + Orotate | cytosol | 2.4.2.10 | psyc:DABAL43B_2331 or bla:BLA_0674 or bde:BDP_1096 | -
UMP diphosphorylase | Uracil + PRPP -> PPi + H+ + UMP | cytosol | 2.4.2.9 | bde:BDP_0202 | -
(S)-Dihydroorotate:Nad+ Oxidoreductase | S-Dihydroorotate + NAD <-> Orotate + NADH + H+ | cytosol | 1.3.1.14, 1.3.3.2 | bde:BDP_1095 or tsu:Tresu_2513 or bgx:ESN35_01280 | -
(S)-dihydroorotate:quinone oxidoreductase | Chinone + S-Dihydroorotate <-> Quinol + Orotate | cytosol | 1.3.5.2 | bde:BDP_1799 | -
P1,P4-Bis(5'-Uridyl)-Tetraphosphate Uridylohydrolase | UppppU + H2O -> UTP + H+ + UMP | cytosol | 3.6.1.17 | pas:Pars_2202 or pyw:PYWP30_01139 | -
CTP aminohydrolase | H2O + CTP + H+ <-> NH3 + UTP | cytosol | 3.5.4.13 | bde:BDP_2233 | -
CTP synthase | H2O + ATP + L-Glutamine + UTP -> ADP + Phosphate + L-Glutamate + CTP + 2 H+ | cytosol | 6.3.4.2 | bde:BDP_1030 | -
Utp:Ammonia Ligase (Adp-Forming) | ATP + NH3 + UTP -> ADP + Phosphate + CTP + 2 H+ | cytosol | 6.3.4.2 | bde:BDP_1030 | -
dCTP nucleotidohydrolase | dCTP + H2O -> PPi + 2 H+ + dCMP | cytosol | 3.6.1.12, 3.6.1.65, 3.6.1.9 | mfol:DXT68_01060 | -
CARBPSYN-RXN | H2O + 2 ATP + L-Glutamine + H2CO3 -> 2 ADP + Phosphate + L-Glutamate + 2 H+ + Carbamoylphosphate | cytosol | 6.3.5.5 | haxi:HAALTHF_04080n or bde:BDP_0738 or bde:BDP_0739 or meb:Abm4_0381 | -
ASPCARBTRANS-RXN | Carbamoylphosphate + L-Aspartate -> N-Carbamoyl-L-aspartate + Phosphate + H+ | cytosol | 2.1.3.2 | bde:BDP_1091 or bdn:BBDE_1044 | -
Dihydroorotase | H+ + N-Carbamoyl-L-aspartate <-> H2O + S-Dihydroorotate | cytosol | 3.5.2.3 | bde:BDP_1092 | -
Dctp Deaminase | H2O + H+ + dCTP <-> NH3 + dUTP | cytosol | 3.5.4.13 | bde:BDP_2233 | -
Dutp Pyrophosphatase | dUTP + H2O -> dUMP + PPi + 2 H+ | cytosol | 3.6.1.19, 3.6.1.23 | bde:BDP_1399 or bde:BDP_0331 or bde:BDP_1344 or cst:CLOST_0588 | -
5'-Nucleotidase (Dump) | H2O + dUMP -> Deoxyuridine + Phosphate | cytosol | 3.1.3.5 | bih:BIP78_1623 or bde:BDP_1244 or bdn:BBDE_1648 or ido:I598_0456 | -
5,10-Methylenetetrahydrofolate:dUMP C-methyltransferase | 5-10-Methylenetetrahydrofolate + dUMP -> dTMP + Dihydrofolate | cytosol | 2.1.1.45 | bde:BDP_0527 | -
5'-nucleotidase (dTMP) | dTMP + H2O -> Thymidine + Phosphate | cytosol | 3.1.3.35, 3.1.3.5 | bih:BIP78_1623 or bde:BDP_1244 or bdn:BBDE_1648 or ido:I598_0456 | -
ODCase | H+ + Orotidylic acid -> CO2 + UMP | cytosol | 4.1.1.23 | bde:BDP_1093 or bdn:BBDE_0708 | -

Subsystem: Pyrimidine metabolism